One subsystem of AGORA2 Escherichia coli EC4203, a genome-scale metabolic model of Escherichia coli EC4203, version 2.01: 5 reactions and 8 genes.

1. Propanoate:CoA ligase (AMP-forming) irreversible
   ATP + H+ + Propionate → Propinol adenylate + Diphosphate  (cytosol)
   Genes: WP_000078217.1 or ECEC4203_RS02105

2. Propinol Adenylate:Coa Ligase (AMP-Forming) Ec:6.2.1.17 Ec:6.2.1.1
   Propinol adenylate + CoA ⇌ AMP + H+ + Propanoyl-CoA  (cytosol)
   Genes: ECEC4203_RS02105 or WP_000078217.1

3. ATP:(R)-Glycerate 3-Phosphotransferase Ec:2.7.1.31
   ATP + D-glycerate → 3-Phospho-D-glycerate + ADP + H+  (cytosol)
   Genes: (WP_001301934.1 or WP_000706350.1 or ECEC4203_RS22880) or (ECEC4203_RS10380 or ECEC4203_RS15340)

4. Isocitrate:NADP+ Oxidoreductase (Decarboxylating) Ec:1.1.1.42
   Isocitrate + NADP+ ⇌ oxalatosuccinate(3-) + H+ + NADPH  (cytosol)
   Genes: ECEC4203_RS18410

5. Oxalosuccinate:NADP+ Oxidoreductase (Decarboxylating) Ec:1.1.1.42
   oxalatosuccinate(3-) + H+ → 2-Oxoglutarate + CO2  (cytosol)
   Genes: ECEC4203_RS18410

Genes: ECEC4203_RS18410, ECEC4203_RS02105, WP_000078217.1, WP_001301934.1, WP_000706350.1, ECEC4203_RS22880, ECEC4203_RS10380, ECEC4203_RS15340

Subsystem: Unassigned